One subsystem of NFructModel (HelgeMonsson/MasterThesis), a genome-scale metabolic model of Escherichia coli str. K-12 substr. MG1655: 6 reactions and 9 genes.
The model file names no subsystems; reactions are grouped by the subsystem or pathway that their identifiers have in BiGG, VMH, KEGG or MetaCyc, so a group may be only a fragment of its pathway.

1. Glutaminase, EC 1.4.1.13, 1.4.7.1, 3.5.1.2
   L-Glutamine + H2O -> L-Glutamate + Ammonium  (periplasm)
   Genes: ansB [b2957]

2. Glutamine synthetase, EC 6.3.1.2
   ATP + L-Glutamate + Ammonium -> ADP + L-Glutamine + H+ + Phosphate  (cytosol)
   Genes: glnA [b3870]

3. Glutaminase, EC 1.4.1.13, 1.4.7.1, 3.5.1.2
   L-Glutamine + H2O -> L-Glutamate + Ammonium  (cytosol)
   Genes: glsA [b0485] or glsB [b1524]

4. Glutamate Decarboxylase, EC 4.1.1.15
   L-Glutamate + H+ -> 4-Aminobutanoate + CO2  (cytosol)
   Genes: gadA [b3517] or gadB [b1493]

5. Glutamate dehydrogenase (NADP), EC 1.4.1.13, 1.4.1.3, 1.4.1.4
   L-Glutamate + H2O + NADP+ <-> 2-Oxoglutarate + H+ + NADPH + Ammonium  (cytosol)
   Genes: gdhA [b1761] or (gltD [b3213] and gltB [b3212])

6. Glutamate synthase (NADPH), EC 1.4.1.13
   2-Oxoglutarate + L-Glutamine + H+ + NADPH -> 2 L-Glutamate + NADP+  (cytosol)
   Genes: gltD [b3213] and gltB [b3212]

Genes: glnA, gadA, gadB, gdhA, gltD, gltB, glsA, glsB, ansB

Subsystem: Glutamate metabolism